# 2-Oxocarboxylic acid metabolism - Bacillus subtilis PY79
KEGG pathway bsp01210
Organism: Bacillus subtilis PY79 (Prokaryotes > Bacteria > Bacilli > Bacillus)
Genes are placed on KEGG's reference pathway by orthology. The organism may not use every step.
Only part of this genome's gene assignments is listed here.
Class: Pathway map

2-Oxocarboxylic acids, also called 2-oxo acids and alpha-keto acids, are the most elementary set of metabolites that includes pyruvate (2-oxopropanoate), 2-oxobutanoate, oxaloacetate (2-oxosuccinate) and 2-oxoglutarate. This diagram illustrates the architecture of chain extension and modification reaction modules for 2-oxocarboxylic acids. The chain extension module RM001 is a tricarboxylic pathway where acetyl-CoA derived carbon is used to extend the chain length by one. The chain modification modules RM002 (including RM032) and RM033, together with a reductive amination step (RC00006 or RC00036), generate basic and branched-chain amino acids, respectively. The modification module RM030 is used in the biosynthesis of glucosinolates, a class of plant secondary metabolites, for conversion to oxime followed by addition of thio-glucose moiety. Furthermore, the chain extension from 2-oxoadipate to 2-oxosuberate is followed by coenzyme B biosynthesis in methonogenic archaea.

Valine/isoleucine biosynthesis, pyruvate => valine / 2-oxobutanoate => isoleucine (module M00019, complete in this genome)
1. Pyruvate => (S)-2-Acetolactate. (S)-2-Acetolactate + CO2 <=> 2 Pyruvate (R00226, EC 2.2.1.6). Catalysed by acetolactate synthase I/II/III large subunit: U712_13970, U712_18080; acetolactate synthase I/III small subunit: U712_13965.
2. (S)-2-Acetolactate <=> 3-Hydroxy-3-methyl-2-oxobutanoic acid (R05071, EC 1.1.1.86). Catalysed by ketol-acid reductoisomerase: U712_13960.
3. 3-Hydroxy-3-methyl-2-oxobutanoic acid => (R)-2,3-Dihydroxy-3-methylbutanoate. (R)-2,3-Dihydroxy-3-methylbutanoate + NADP+ <=> 3-Hydroxy-3-methyl-2-oxobutanoic acid + NADPH + H+ (R04440, EC 1.1.1.86). Catalysed by ketol-acid reductoisomerase: U712_13960.
  Alternative to steps 2-3: (S)-2-Acetolactate => (R)-2,3-Dihydroxy-3-methylbutanoate. (R)-2,3-Dihydroxy-3-methylbutanoate + NADP+ <=> (S)-2-Acetolactate + NADPH + H+ (R04439, EC 1.1.1.86). Catalysed by ketol-acid reductoisomerase: U712_13960.
4. (R)-2,3-Dihydroxy-3-methylbutanoate => 3-Methyl-2-oxobutanoic acid. (R)-2,3-Dihydroxy-3-methylbutanoate <=> 3-Methyl-2-oxobutanoic acid + H2O (R04441, EC 4.2.1.9). Catalysed by dihydroxy-acid dehydratase: U712_10570.
5. 3-Methyl-2-oxobutanoic acid <=> L-Valine. L-Valine + 2-Oxoglutarate <=> 3-Methyl-2-oxobutanoic acid + L-Glutamate (R01214, EC 2.6.1.42). Catalysed by branched-chain amino acid aminotransferase: U712_01215, U712_19475.
6. New starting compound: 2-Oxobutanoate => (S)-2-Aceto-2-hydroxybutanoate. Pyruvate + 2-Oxobutanoate <=> (S)-2-Aceto-2-hydroxybutanoate + CO2 (R08648, EC 2.2.1.6). Catalysed by acetolactate synthase I/II/III large subunit: U712_13970, U712_18080; acetolactate synthase I/III small subunit: U712_13965.
7. (S)-2-Aceto-2-hydroxybutanoate <=> (R)-3-Hydroxy-3-methyl-2-oxopentanoate (R05069, EC 1.1.1.86). Catalysed by ketol-acid reductoisomerase: U712_13960.
8. (R)-3-Hydroxy-3-methyl-2-oxopentanoate => (R)-2,3-Dihydroxy-3-methylpentanoate. (R)-2,3-Dihydroxy-3-methylpentanoate + NADP+ <=> (R)-3-Hydroxy-3-methyl-2-oxopentanoate + NADPH + H+ (R05068, EC 1.1.1.86). Catalysed by ketol-acid reductoisomerase: U712_13960.
9. (R)-2,3-Dihydroxy-3-methylpentanoate => (S)-3-Methyl-2-oxopentanoic acid. (R)-2,3-Dihydroxy-3-methylpentanoate <=> (S)-3-Methyl-2-oxopentanoic acid + H2O (R05070, EC 4.2.1.9). Catalysed by dihydroxy-acid dehydratase: U712_10570.
10. (S)-3-Methyl-2-oxopentanoic acid <=> L-Isoleucine. L-Isoleucine + 2-Oxoglutarate <=> (S)-3-Methyl-2-oxopentanoic acid + L-Glutamate (R02199, EC 2.6.1.42). Catalysed by branched-chain amino acid aminotransferase: U712_01215, U712_19475.

Citrate cycle, first carbon oxidation, oxaloacetate => 2-oxoglutarate (module M00010, complete in this genome)
1. Oxaloacetate + Acetyl-CoA => Citrate. Citrate + CoA <=> Acetyl-CoA + H2O + Oxaloacetate (R00351, EC 2.3.3.1, 2.3.3.5). Catalysed by citrate synthase: U712_04805, U712_11765, U712_14425.
2. Citrate => Isocitrate. Citrate <=> cis-Aconitate + H2O (R01325, EC 4.2.1.3). Catalysed by aconitate hydratase: U712_09470. Then: Isocitrate <=> cis-Aconitate + H2O (R01900, EC 4.2.1.3). Catalysed by aconitate hydratase: U712_09470. Alternatively: Citrate <=> Isocitrate (R01324, EC 4.2.1.3). Catalysed by aconitate hydratase: U712_09470.
3. Isocitrate => 2-Oxoglutarate. Isocitrate + NADP+ <=> Oxalosuccinate + NADPH + H+ (R01899, EC 1.1.1.42). Catalysed by isocitrate dehydrogenase: U712_14420. Then: Oxalosuccinate <=> 2-Oxoglutarate + CO2 (R00268, EC 1.1.1.42). Catalysed by isocitrate dehydrogenase: U712_14420. Alternatively: Isocitrate + NADP+ <=> 2-Oxoglutarate + CO2 + NADPH + H+ (R00267, EC 1.1.1.42). Catalysed by isocitrate dehydrogenase: U712_14420.

Ornithine biosynthesis, glutamate => ornithine (module M00028, complete in this genome)
1. L-Glutamate => N-Acetyl-L-glutamate. Acetyl-CoA + L-Glutamate <=> CoA + N-Acetyl-L-glutamate (R00259, EC 2.3.1.1). Catalysed by glutamate N-acetyltransferase / amino-acid N-acetyltransferase: U712_05750; N-acetylglutamate synthase: U712_10040.
2. N-Acetyl-L-glutamate => N-Acetyl-L-glutamate 5-phosphate. ATP + N-Acetyl-L-glutamate <=> ADP + N-Acetyl-L-glutamate 5-phosphate (R02649, EC 2.7.2.8). Catalysed by acetylglutamate kinase: U712_05755.
3. N-Acetyl-L-glutamate 5-phosphate => N-Acetyl-L-glutamate 5-semialdehyde. N-Acetyl-L-glutamate 5-semialdehyde + Orthophosphate + NADP+ <=> N-Acetyl-L-glutamate 5-phosphate + NADPH + H+ (R03443, EC 1.2.1.38). Catalysed by N-acetyl-gamma-glutamyl-phosphate reductase: U712_05745.
4. N-Acetyl-L-glutamate 5-semialdehyde => N-Acetylornithine. N-Acetylornithine + 2-Oxoglutarate <=> N-Acetyl-L-glutamate 5-semialdehyde + L-Glutamate (R02283, EC 2.6.1.11). Catalysed by acetylornithine/N-succinyldiaminopimelate aminotransferase: U712_05760.
5. N-Acetylornithine => L-Ornithine. N-Acetylornithine + H2O <=> Acetate + L-Ornithine (R00669, EC 3.5.1.16). Catalysed by acetylornithine deacetylase: U712_10410. Alternatively: N-Acetylornithine + L-Glutamate <=> L-Ornithine + N-Acetyl-L-glutamate (R02282, EC 2.3.1.35). Catalysed by glutamate N-acetyltransferase / amino-acid N-acetyltransferase: U712_05750.

Leucine biosynthesis, 2-oxoisovalerate => 2-oxoisocaproate (module M00432, complete in this genome)
1. 3-Methyl-2-oxobutanoic acid + Acetyl-CoA => alpha-Isopropylmalate. alpha-Isopropylmalate + CoA <=> Acetyl-CoA + 3-Methyl-2-oxobutanoic acid + H2O (R01213, EC 2.3.3.13). Catalysed by 2-isopropylmalate synthase: U712_13955.
2. alpha-Isopropylmalate => (2R,3S)-3-Isopropylmalate. alpha-Isopropylmalate <=> 2-Isopropylmaleate + H2O (R03968, EC 4.2.1.33). Catalysed by 3-isopropylmalate/(R)-2-methylmalate dehydratase large subunit: U712_13945; 3-isopropylmalate/(R)-2-methylmalate dehydratase small subunit: U712_13940. Then: (2R,3S)-3-Isopropylmalate <=> 2-Isopropylmaleate + H2O (R04001, EC 4.2.1.33). Catalysed by 3-isopropylmalate/(R)-2-methylmalate dehydratase large subunit: U712_13945; 3-isopropylmalate/(R)-2-methylmalate dehydratase small subunit: U712_13940.
3. (2R,3S)-3-Isopropylmalate => 4-Methyl-2-oxopentanoate. (2R,3S)-3-Isopropylmalate + NAD+ <=> (2S)-2-Isopropyl-3-oxosuccinate + NADH + H+ (R04426, EC 1.1.1.85). Catalysed by 3-isopropylmalate dehydrogenase: U712_13950. Then: 4-Methyl-2-oxopentanoate + CO2 <=> (2S)-2-Isopropyl-3-oxosuccinate (R01652). Non-enzymatic.

Isoleucine biosynthesis, pyruvate => 2-oxobutanoate (module M00535, partly present)
1. Pyruvate => (R)-2-Methylmalate. Reaction R07399.
2. (R)-2-Methylmalate => 2-Methylmaleate. (R)-2-Methylmalate <=> 2-Methylmaleate + H2O (R03896, EC 4.2.1.35). Catalysed by 3-isopropylmalate/(R)-2-methylmalate dehydratase large subunit: U712_13945; 3-isopropylmalate/(R)-2-methylmalate dehydratase small subunit: U712_13940.
3. 2-Methylmaleate => D-erythro-3-Methylmalate. 2-Methylmaleate + H2O <=> D-erythro-3-Methylmalate (R03898, EC 4.2.1.35). Catalysed by 3-isopropylmalate/(R)-2-methylmalate dehydratase large subunit: U712_13945; 3-isopropylmalate/(R)-2-methylmalate dehydratase small subunit: U712_13940.
4. D-erythro-3-Methylmalate => 2-Oxobutanoate. 2-Oxobutanoate + CO2 + NADH + H+ <=> D-erythro-3-Methylmalate + NAD+ (R00994, EC 1.1.1.85). Catalysed by 3-isopropylmalate dehydrogenase: U712_13950.

Further reactions
  L-Aspartate => 4-Phospho-L-aspartate. ATP + L-Aspartate <=> ADP + 4-Phospho-L-aspartate (R00480, EC 2.7.2.4). Catalysed by aspartate kinase: U712_01970, U712_08795, U712_14065.
  4-Phospho-L-aspartate => L-Aspartate 4-semialdehyde. L-Aspartate 4-semialdehyde + Orthophosphate + NADP+ <=> 4-Phospho-L-aspartate + NADPH + H+ (R02291, EC 1.2.1.11). Catalysed by aspartate-semialdehyde dehydrogenase: U712_08790.
  Links 2-Oxoglutarate + L-Phenylalanine and L-Glutamate + Phenylpyruvate. L-Phenylalanine + 2-Oxoglutarate <=> Phenylpyruvate + L-Glutamate (R00694, EC 2.6.1.1). Catalysed by aspartate aminotransferase: U712_10830; aspartate aminotransferase: U712_04870.
  Links 2-Oxoglutarate + L-Tyrosine and L-Glutamate + 3-(4-Hydroxyphenyl)pyruvate. L-Tyrosine + 2-Oxoglutarate <=> 3-(4-Hydroxyphenyl)pyruvate + L-Glutamate (R00734, EC 2.6.1.1). Catalysed by aspartate aminotransferase: U712_10830; aspartate aminotransferase: U712_04870.
  2-Oxoglutarate => Succinyl-CoA. 2-Oxoglutarate + CoA + NAD+ <=> Succinyl-CoA + CO2 + NADH + H+ (R08549, EC 1.2.1.105). Catalysed by 2-oxoglutarate dehydrogenase E1 component: U712_10210; dihydrolipoyl dehydrogenase: U712_04100, U712_07680, U712_11725; 2-oxoglutarate dehydrogenase E2 component (dihydrolipoamide succinyltransferase): U712_10205.
  2-Oxoadipate => Glutaryl-CoA. 2-Oxoadipate + CoA + NAD+ <=> Glutaryl-CoA + CO2 + NADH + H+ (R01933, EC 1.2.1.-). Catalysed by dihydrolipoyl dehydrogenase: U712_04100, U712_07680, U712_11725; 2-oxoglutarate dehydrogenase E2 component (dihydrolipoamide succinyltransferase): U712_10205.
  Pyruvate => Acetyl-CoA. Pyruvate + CoA + NAD+ <=> Acetyl-CoA + CO2 + NADH + H+ (R00209, EC 1.2.1.104). Catalysed by pyruvate dehydrogenase E1 component subunit alpha: U712_07665; pyruvate dehydrogenase E1 component subunit beta: U712_07670; dihydrolipoyl dehydrogenase: U712_04100, U712_07680, U712_11725; pyruvate dehydrogenase E2 component (dihydrolipoyllysine-residue acetyltransferase): U712_04095, U712_07675.
  (S)-2-Acetolactate => (R)-Acetoin. (S)-2-Acetolactate <=> (R)-Acetoin + CO2 (R02948, EC 4.1.1.5). Catalysed by acetolactate decarboxylase: U712_18075.
  3-Methyl-2-oxobutanoic acid => 2-Methylpropanoyl-CoA. 3-Methyl-2-oxobutanoic acid + CoA + NAD+ <=> 2-Methylpropanoyl-CoA + CO2 + NADH + H+ (R01210, EC 1.2.1.25). Catalysed by 2-oxoisovalerate dehydrogenase E1 component subunit alpha: U712_11720; 2-oxoisovalerate dehydrogenase E1 component subunit beta: U712_11715; dihydrolipoyl dehydrogenase: U712_04100, U712_07680, U712_11725; 2-oxoisovalerate dehydrogenase E2 component (dihydrolipoyl transacylase): U712_11710.
  2-Oxobutanoate <=> (S)-2-Aminobutanoate. (S)-2-Aminobutanoate + 2-Oxoglutarate <=> 2-Oxobutanoate + L-Glutamate (R10991, EC 2.6.1.42). Catalysed by branched-chain amino acid aminotransferase: U712_01215, U712_19475.
  (S)-3-Methyl-2-oxopentanoic acid => (S)-2-Methylbutanoyl-CoA. (S)-3-Methyl-2-oxopentanoic acid + CoA + NAD+ <=> (S)-2-Methylbutanoyl-CoA + CO2 + NADH + H+ (R03171, EC 1.2.1.25). Catalysed by 2-oxoisovalerate dehydrogenase E1 component subunit alpha: U712_11720; 2-oxoisovalerate dehydrogenase E1 component subunit beta: U712_11715; dihydrolipoyl dehydrogenase: U712_04100, U712_07680, U712_11725; 2-oxoisovalerate dehydrogenase E2 component (dihydrolipoyl transacylase): U712_11710.
  Oxaloacetate <=> L-Aspartate. L-Aspartate + 2-Oxoglutarate <=> Oxaloacetate + L-Glutamate (R00355, EC 2.6.1.1). Catalysed by aspartate aminotransferase: U712_10830; aspartate aminotransferase: U712_04870.
  alpha-Isopropylmalate => (2R,3S)-3-Isopropylmalate. (2R,3S)-3-Isopropylmalate <=> alpha-Isopropylmalate (R10170, EC 4.2.1.33). Catalysed by 3-isopropylmalate/(R)-2-methylmalate dehydratase large subunit: U712_13945; 3-isopropylmalate/(R)-2-methylmalate dehydratase small subunit: U712_13940.
  (2R,3S)-3-Isopropylmalate => 4-Methyl-2-oxopentanoate. (2R,3S)-3-Isopropylmalate + NAD+ <=> 4-Methyl-2-oxopentanoate + CO2 + NADH + H+ (R10052, EC 1.1.1.85). Catalysed by 3-isopropylmalate dehydrogenase: U712_13950.
  4-Methyl-2-oxopentanoate <=> L-Leucine. L-Leucine + 2-Oxoglutarate <=> 4-Methyl-2-oxopentanoate + L-Glutamate (R01090, EC 2.6.1.42). Catalysed by branched-chain amino acid aminotransferase: U712_01215, U712_19475.
  4-Methyl-2-oxopentanoate => 3-Methylbutanoyl-CoA. 4-Methyl-2-oxopentanoate + CoA + NAD+ <=> 3-Methylbutanoyl-CoA + CO2 + NADH + H+ (R01651, EC 1.2.1.25). Catalysed by 2-oxoisovalerate dehydrogenase E1 component subunit alpha: U712_11720; 2-oxoisovalerate dehydrogenase E1 component subunit beta: U712_11715; dihydrolipoyl dehydrogenase: U712_04100, U712_07680, U712_11725; 2-oxoisovalerate dehydrogenase E2 component (dihydrolipoyl transacylase): U712_11710.
  2-(2'-Methylthio)ethylmalic acid <=> 3-(2'-Methylthio)ethylmalic acid (R08620, EC 4.2.1.170). Catalysed by 3-isopropylmalate/(R)-2-methylmalate dehydratase large subunit: U712_13945.
  Links 2-Oxo-5-methylthiopentanoic acid and Homomethionine. 2-Oxo-5-methylthiopentanoic acid + L-Amino acid <=> Homomethionine + 2-Oxo acid (R08622, EC 2.6.1.-). Catalysed by branched-chain amino acid aminotransferase: U712_01215, U712_19475.
  2-(3'-Methylthio)propylmalic acid <=> 3-(3'-Methylthio)propylmalic acid (R08624, EC 4.2.1.170). Catalysed by 3-isopropylmalate/(R)-2-methylmalate dehydratase large subunit: U712_13945.
  Links 2-Oxo-6-methylthiohexanoic acid and Dihomomethionine. 2-Oxo-6-methylthiohexanoic acid + L-Amino acid <=> Dihomomethionine + 2-Oxo acid (R08626, EC 2.6.1.-). Catalysed by branched-chain amino acid aminotransferase: U712_01215, U712_19475.
  2-(4'-Methylthio)butylmalic acid <=> 3-(4'-Methylthio)butylmalic acid (R08628, EC 4.2.1.170). Catalysed by 3-isopropylmalate/(R)-2-methylmalate dehydratase large subunit: U712_13945.
  2-(5'-Methylthio)pentylmalic acid <=> 3-(5'-Methylthio)pentylmalic acid (R08634, EC 4.2.1.170). Catalysed by 3-isopropylmalate/(R)-2-methylmalate dehydratase large subunit: U712_13945.
  2-(6'-Methylthio)hexylmalic acid <=> 3-(6'-Methylthio)hexylmalic acid (R08641, EC 4.2.1.170). Catalysed by 3-isopropylmalate/(R)-2-methylmalate dehydratase large subunit: U712_13945.
  2-(7'-Methylthio)heptylmalic acid <=> 3-(7'-Methylthio)heptylmalic acid (R08645, EC 4.2.1.170). Catalysed by 3-isopropylmalate/(R)-2-methylmalate dehydratase large subunit: U712_13945.

Modules complete in this genome
  Valine/isoleucine biosynthesis, pyruvate => valine / 2-oxobutanoate => isoleucine (M00019)
  Ornithine biosynthesis, glutamate => ornithine (M00028)
  Citrate cycle, first carbon oxidation, oxaloacetate => 2-oxoglutarate (M00010)
  Citrate cycle, second carbon oxidation, 2-oxoglutarate => oxaloacetate (M00011)
  Leucine biosynthesis, 2-oxoisovalerate => 2-oxoisocaproate (M00432)
  Pyruvate oxidation, pyruvate => acetyl-CoA (M00307)

Related pathways
  Citrate cycle (TCA cycle); Arginine biosynthesis; Alanine, aspartate and glutamate metabolism; Glycine, serine and threonine metabolism; Cysteine and methionine metabolism; Valine, leucine and isoleucine biosynthesis; Lysine biosynthesis; Lysine degradation; Pyruvate metabolism; Propanoate metabolism; Methane metabolism
